Benzoate degradation - Escherichia coli P12b
KEGG pathway elp00362
Organism: Escherichia coli P12b (Prokaryotes > Bacteria > Enterobacteria > Escherichia)
Derived from the reference map by orthology, which does not show that the pathway is active here.
Class: Metabolism > Xenobiotics biodegradation and metabolism

Reactions:
- 2-Hydroxy-2,4-pentadienoate => 4-Hydroxy-2-oxopentanoate. 2-Hydroxy-2,4-pentadienoate + H2O <=> 4-Hydroxy-2-oxopentanoate (R02601, EC 4.2.1.80). Catalysed by 2-keto-4-pentenoate hydratase: mhpD (P12B_c0310), mhpD (P12B_c0368).
- 4-Hydroxy-2-oxopentanoate => Acetaldehyde + Pyruvate. Acetaldehyde + Pyruvate <=> 4-Hydroxy-2-oxopentanoate (R00750, EC 4.1.3.39). Catalysed by 4-hydroxy 2-oxovalerate aldolase: mhpE (P12B_c0312), mhpE (P12B_c0370).
- Acetaldehyde <=> Acetyl-CoA. Acetaldehyde + CoA + NAD+ <=> Acetyl-CoA + NADH + H+ (R00228, EC 1.2.1.10). Catalysed by acetaldehyde dehydrogenase: mhpF (P12B_c0311), mhpF (P12B_c0369).
- 2-Hydroxymuconate <=> gamma-Oxalocrotonate (R03966, EC 5.3.2.6). Catalysed by 4-oxalocrotonate tautomerase: ydcE (P12B_c1666).
- 3-Oxoadipyl-CoA => Succinyl-CoA + Acetyl-CoA. Succinyl-CoA + Acetyl-CoA <=> CoA + 3-Oxoadipyl-CoA (R00829, EC 2.3.1.16). Catalysed by acetyl-CoA acyltransferase: yfcY (P12B_c2435), fadA (P12B_c3967).
- 3-Hydroxypimeloyl-CoA => 3-Oxopimeloyl-CoA. 3-Hydroxypimeloyl-CoA + NAD+ <=> 3-Oxopimeloyl-CoA + NADH + H+ (R05305, EC 1.1.1.35). Catalysed by 3-hydroxyacyl-CoA dehydrogenase / enoyl-CoA hydratase / 3-hydroxybutyryl-CoA epimerase: fadJ (P12B_c2434); 3-hydroxyacyl-CoA dehydrogenase / enoyl-CoA hydratase / 3-hydroxybutyryl-CoA epimerase / enoyl-CoA isomerase: fadB (P12B_c3968).
- 3-Oxopimeloyl-CoA => Glutaryl-CoA. 3-Oxopimeloyl-CoA + CoA <=> Glutaryl-CoA + Acetyl-CoA (R05586, EC 2.3.1.16). Catalysed by acetyl-CoA acyltransferase: yfcY, fadA.
- Crotonoyl-CoA => (S)-3-Hydroxybutanoyl-CoA. (S)-3-Hydroxybutanoyl-CoA <=> Crotonoyl-CoA + H2O (R03026, EC 4.2.1.17). Catalysed by enoyl-CoA hydratase: paaF (P12B_c1733); 3-hydroxyacyl-CoA dehydrogenase / enoyl-CoA hydratase / 3-hydroxybutyryl-CoA epimerase: fadJ; 3-hydroxyacyl-CoA dehydrogenase / enoyl-CoA hydratase / 3-hydroxybutyryl-CoA epimerase / enoyl-CoA isomerase: fadB.
- (S)-3-Hydroxybutanoyl-CoA => Acetoacetyl-CoA. (S)-3-Hydroxybutanoyl-CoA + NADP+ <=> Acetoacetyl-CoA + NADPH + H+ (R01976, EC 1.1.1.157). Catalysed by 3-hydroxybutyryl-CoA dehydrogenase: paaH (P12B_c1731).
- Acetoacetyl-CoA => Acetyl-CoA. 2 Acetyl-CoA <=> CoA + Acetoacetyl-CoA (R00238, EC 2.3.1.16, 2.3.1.9). Catalysed by acetyl-CoA C-acetyltransferase: yqeF (P12B_c2936), atoB (P12B_c2317); acetyl-CoA acyltransferase: yfcY, fadA.
